A KEGG organism pathway
Organism: Bacillus cereus G9842 (Prokaryotes > Bacteria > Bacilli > Bacillus)
Genes are placed on KEGG's reference pathway by orthology. The organism may not use every step.

Genes:
- nth (BCG9842_B3742): endonuclease III [K10773; EC 3.2.2.-, 4.2.99.18]
- ung (BCG9842_B5430): uracil-DNA glycosylase [K03648; EC 3.2.2.27]
- mutY (BCG9842_B4799): A/G-specific adenine glycosylase [K03575; EC 3.2.2.31]
- BCG9842_B4408: methylpurine-DNA glycosylase family protein [K03652; EC 3.2.2.21]
- mutM (BCG9842_B0542): formamidopyrimidine-DNA glycosylase [K10563; EC 3.2.2.23, 4.2.99.18]
- BCG9842_B4833: endonuclease III domain protein [K01247; EC 3.2.2.21]
- alkA (BCG9842_B1457): DNA-3-methyladenine glycosidase [K01247; EC 3.2.2.21]
- BCG9842_B3760: uracil-DNA glycosylase family protein [K21929; EC 3.2.2.27]
- exoA (BCG9842_B1460): exodeoxyribonuclease III [K01142; EC 3.1.11.2]
- nfo (BCG9842_B0834): deoxyribonuclease IV (phage-T(4)-induced) [K01151; EC 3.1.21.2]
- polA (BCG9842_B0541): DNA polymerase I [K02335; EC 2.7.7.7]
- recJ (BCG9842_B0707): single-stranded-DNA-specific exonuclease RecJ [K07462; EC 3.1.-.-]
- ligA (BCG9842_B4968): DNA ligase, NAD-dependent [K01972; EC 6.5.1.2]

The pathway described above: Base excision repair - Bacillus cereus G9842
KEGG pathway bcg03410
Class: Genetic Information Processing > Replication and repair

Base excision repair (BER) is the predominant DNA damage repair pathway for the processing of small base lesions, derived from oxidation and alkylation damages. BER is normally defined as DNA repair initiated by lesion-specific DNA glycosylases and completed by either of the two sub-pathways: short-patch BER where only one nucleotide is replaced and long-patch BER where 2-13 nucleotides are replaced. Each sub-pathway of BER relies on the formation of protein complexes that assemble at the site of the DNA lesion and facilitate repair in a coordinated fashion. This process of complex formation appears to provide an increase in specificity and efficiency to the BER pathway, thereby facilitating the maintenance of genome integrity by preventing the accumulation of highly toxic repair intermediates.
